Fatty acid synthesis in Escherichia coli 8 2524
Subsystem of AGORA2 Escherichia coli 8 2524, a genome-scale metabolic model of Escherichia coli 8 2524, version 2.01. It holds 132 reactions and 13 genes.

1. 10-methyl-trans-undec-2-enoyl-ACPNAD+ oxidoreductase (A-specific), EC 1.3.1.9
   10-methyl-trans-undec-2-enoyl-ACP + H+ + NADH => 10-methyl-undecanoyl-ACP + NAD+  (cytosol)
   Genes: BC58_RS17200

2. 10-methyl-undecanoyl-ACPmalonyl-[acyl-carrier-protein] C-acyltransferase (decarboxylating), EC 2.3.1.41
   10-methyl-undecanoyl-ACP + H+ + Malonyl-[acyl-carrier protein] => 12-methyl-3-oxo-tridecanoyl-ACP + acyl carrier protein + CO2  (cytosol)
   Genes: (BC58_RS19715 or BC58_RS18955) and BC58_RS18975

3. 12-methyl-3-oxo-tridecanoyl-ACPNADP+ oxidoreductase, EC 1.1.1.100
   12-methyl-3-oxo-tridecanoyl-ACP + H+ + NADPH <=> 12-methyl-3-hydroxy-tridecanoyl-ACP + NADP+  (cytosol)
   Genes: BC58_RS19735 or BC58_RS18965

4. Fatty-acyl-ACP synthase (n-C14:0ACP), reversed
   acyl carrier protein + CO2 + H2O + Myristoyl-ACP (n-C14:0ACP) + 2 NADP+ => Dodecanoyl-ACP (n-C12:0ACP) + 3 H+ + Malonyl-[acyl-carrier protein] + 2 NADPH  (cytosol)

5. 3-oxoacyl-[acyl-carrier-protein] synthase (n-C14:0), EC 2.3.1.41
   Dodecanoyl-ACP (n-C12:0ACP) + H+ + Malonyl-[acyl-carrier protein] => 3-Oxotetradecanoyl-[acyl-carrier protein] + acyl carrier protein + CO2  (cytosol)
   Genes: ((BC58_RS19715 or BC58_RS18955) and BC58_RS18975) or BC58_RS11495

6. 3-oxoacyl-[acyl-carrier-protein] reductase (n-C14:0), EC 1.1.1.100
   3-Oxotetradecanoyl-[acyl-carrier protein] + H+ + NADPH <=> (R)-3-Hydroxytetradecanoyl-[acyl-carrier protein] + NADP+  (cytosol)
   Genes: BC58_RS19735 or BC58_RS18965

7. 3-hydroxyacyl-[acyl-carrier-protein] dehydratase (n-C14:0), EC 4.2.1.59
   (R)-3-Hydroxytetradecanoyl-[acyl-carrier protein] => H2O + trans-Tetradec-2-enoyl-[acyl-carrier protein]  (cytosol)

8. enoyl-[acyl-carrier-protein] reductase (NADH) (n-C14:0), EC 1.3.1.9
   H+ + NADH + trans-Tetradec-2-enoyl-[acyl-carrier protein] => Myristoyl-ACP (n-C14:0ACP) + NAD+  (cytosol)
   Genes: BC58_RS17200

9. 3-oxoacyl-[acyl-carrier-protein] synthase (n-C16:0), EC 2.3.1.41
   H+ + Malonyl-[acyl-carrier protein] + Myristoyl-ACP (n-C14:0ACP) => 3-Oxohexadecanoyl-[acyl-carrier protein] + acyl carrier protein + CO2  (cytosol)
   Genes: ((BC58_RS18955 or BC58_RS19715) and BC58_RS18975) or BC58_RS11495

10. 3-oxoacyl-[acyl-carrier-protein] reductase (n-C16:0), EC 1.1.1.100
   3-Oxohexadecanoyl-[acyl-carrier protein] + H+ + NADPH <=> R-3-hydroxypalmitoyl-[acyl-carrier protein] + NADP+  (cytosol)
   Genes: BC58_RS19735 or BC58_RS18965

11. 3-hydroxyacyl-[acyl-carrier-protein] dehydratase (n-C16:0), EC 4.2.1.59
   R-3-hydroxypalmitoyl-[acyl-carrier protein] => H2O + trans-Hexadec-2-enoyl-[acyl-carrier protein]  (cytosol)

12. enoyl-[acyl-carrier-protein] reductase (NADH) (n-C16:0), EC 1.3.1.9
   H+ + NADH + trans-Hexadec-2-enoyl-[acyl-carrier protein] => NAD+ + Palmitoyl-ACP (n-C16:0ACP)  (cytosol)
   Genes: BC58_RS17200

13. 3-oxoacyl-[acyl-carrier-protein] synthase (n-C18:0), EC 2.3.1.41
   H+ + Malonyl-[acyl-carrier protein] + Palmitoyl-ACP (n-C16:0ACP) => 3-Oxooctadecanoyl-[acyl-carrier protein] + acyl carrier protein + CO2  (cytosol)
   Genes: (BC58_RS18955 or BC58_RS19715) and BC58_RS18975

14. 3-oxoacyl-[acyl-carrier-protein] reductase (n-C18:0), EC 1.1.1.100
   3-Oxooctadecanoyl-[acyl-carrier protein] + H+ + NADPH <=> (R)-3-Hydroxyoctadecanoyl-[acyl-carrier protein] + NADP+  (cytosol)
   Genes: BC58_RS18965 or BC58_RS19735

15. 3-hydroxyacyl-[acyl-carrier-protein] dehydratase (n-C18:0), EC 4.2.1.59
   (R)-3-Hydroxyoctadecanoyl-[acyl-carrier protein] => H2O + trans-octadec-2-enoyl-[acyl-carrier protein]  (cytosol)

16. enoyl-[acyl-carrier-protein] reductase (NADH) (n-C18:0), EC 1.3.1.9
   H+ + NADH + trans-octadec-2-enoyl-[acyl-carrier protein] => NAD+ + Octadecanoyl-ACP (n-C18:0ACP)  (cytosol)
   Genes: BC58_RS17200

17. 3-oxoacyl-[acyl-carrier-protein] synthase (n-C10:0), EC 2.3.1.41
   H+ + Malonyl-[acyl-carrier protein] + Octanoyl-ACP (n-C8:0ACP) => 3-Oxodecanoyl-[acyl-carrier protein] + acyl carrier protein + CO2  (cytosol)
   Genes: (BC58_RS18975 and (BC58_RS19715 or BC58_RS18955)) or BC58_RS11495

18. 3-oxoacyl-[acyl-carrier-protein] reductase (n-C10:0), EC 1.1.1.100
   3-Oxodecanoyl-[acyl-carrier protein] + H+ + NADPH <=> (R)-3-Hydroxydecanoyl-[acyl-carrier protein] + NADP+  (cytosol)
   Genes: BC58_RS19735 or BC58_RS18965

19. 3-hydroxyacyl-[acyl-carrier-protein] dehydratase (n-C10:0), EC 4.2.1.59
   (R)-3-Hydroxydecanoyl-[acyl-carrier protein] => H2O + trans-Dec-2-enoyl-[acyl-carrier protein]  (cytosol)

20. enoyl-[acyl-carrier-protein] reductase (NADH) (n-C10:0), EC 1.3.1.9
   H+ + NADH + trans-Dec-2-enoyl-[acyl-carrier protein] => Decanoyl-ACP (n-C10:0ACP) + NAD+  (cytosol)
   Genes: BC58_RS17200

21. 3-oxoacyl-[acyl-carrier-protein] synthase (n-C12:0), EC 2.3.1.41
   Decanoyl-ACP (n-C10:0ACP) + H+ + Malonyl-[acyl-carrier protein] => 3-Oxododecanoyl-[acyl-carrier protein] + acyl carrier protein + CO2  (cytosol)
   Genes: ((BC58_RS18955 or BC58_RS19715) and BC58_RS18975) or BC58_RS11495

22. 3-oxoacyl-[acyl-carrier-protein] reductase (n-C12:0), EC 1.1.1.100
   3-Oxododecanoyl-[acyl-carrier protein] + H+ + NADPH <=> (R)-3-Hydroxydodecanoyl-[acyl-carrier protein] + NADP+  (cytosol)
   Genes: BC58_RS19735 or BC58_RS18965

23. 3-hydroxyacyl-[acyl-carrier-protein] dehydratase (n-C12:0), EC 4.2.1.59
   (R)-3-Hydroxydodecanoyl-[acyl-carrier protein] => H2O + trans-Dodec-2-enoyl-[acyl-carrier protein]  (cytosol)

24. enoyl-[acyl-carrier-protein] reductase (NADH) (n-C12:0), EC 1.3.1.9
   H+ + NADH + trans-Dodec-2-enoyl-[acyl-carrier protein] => Dodecanoyl-ACP (n-C12:0ACP) + NAD+  (cytosol)
   Genes: BC58_RS17200

25. 10-methyl-dodecanoyl-ACPmalonyl-[acyl-carrier-protein] C-acyltransferase (decarboxylating), EC 2.3.1.41
   10-methyl-dodecanoyl-ACP + H+ + Malonyl-[acyl-carrier protein] => 12-methyl-3-oxo-tetra-decanoyl-ACP + acyl carrier protein + CO2  (cytosol)
   Genes: BC58_RS18975 and (BC58_RS19715 or BC58_RS18955)

26. 12-methyl-3-oxo-tetra-decanoyl-ACPNADP+ oxidoreductase, EC 1.1.1.100
   12-methyl-3-oxo-tetra-decanoyl-ACP + H+ + NADPH <=> 12-methyl-3-hydroxy-tetra-decanoyl-ACP + NADP+  (cytosol)
   Genes: BC58_RS18965 or BC58_RS19735

27. 12-methyl-3-hydroxy-tetra-decanoyl-ACP hydro-lyase, EC 4.2.1.59
   12-methyl-3-hydroxy-tetra-decanoyl-ACP => 12-methyl-trans-tetra-dec-2-enoyl-ACP + H2O  (cytosol)

28. 12-methyl-trans-tetra-dec-2-enoyl-ACPNAD+ oxidoreductase (A-specific), EC 1.3.1.9
   12-methyl-trans-tetra-dec-2-enoyl-ACP + H+ + NADH => 12-methyl-tetra-decanoyl-ACP + NAD+  (cytosol)
   Genes: BC58_RS17200

29. 12-methyl-tetra-decanoyl-ACPmalonyl-[acyl-carrier-protein] C-acyltransferase (decarboxylating), EC 2.3.1.41
   12-methyl-tetra-decanoyl-ACP + H+ + Malonyl-[acyl-carrier protein] => 14-methyl-3-oxo-hexa-decanoyl-ACP + acyl carrier protein + CO2  (cytosol)
   Genes: BC58_RS18975 and (BC58_RS19715 or BC58_RS18955)

30. 14-methyl-3-oxo-hexa-decanoyl-ACPNADP+ oxidoreductase, EC 1.1.1.100
   14-methyl-3-oxo-hexa-decanoyl-ACP + H+ + NADPH <=> 14-methyl-3-hydroxy-hexa-decanoyl-ACP + NADP+  (cytosol)
   Genes: BC58_RS18965 or BC58_RS19735

31. 14-methyl-3-hydroxy-hexa-decanoyl-ACP hydro-lyase, EC 4.2.1.59
   14-methyl-3-hydroxy-hexa-decanoyl-ACP => 14-methyl-trans-hexa-dec-2-enoyl-ACP + H2O  (cytosol)

32. 14-methyl-trans-hexa-dec-2-enoyl-ACPNAD+ oxidoreductase (A-specific), EC 1.3.1.9
   14-methyl-trans-hexa-dec-2-enoyl-ACP + H+ + NADH => 14-methyl-hexa-decanoyl-ACP + NAD+  (cytosol)
   Genes: BC58_RS17200

33. 11-methyl-dodecanoyl-ACPmalonyl-[acyl-carrier-protein] C-acyltransferase (decarboxylating), EC 2.3.1.41
   11-methyl-dodecanoyl-ACP + H+ + Malonyl-[acyl-carrier protein] => 13-methyl-3-oxo-tetra-decanoyl-ACP + acyl carrier protein + CO2  (cytosol)
   Genes: BC58_RS18975 and (BC58_RS19715 or BC58_RS18955)

34. 13-methyl-3-oxo-tetra-decanoyl-ACPNADP+ oxidoreductase, EC 1.1.1.100
   13-methyl-3-oxo-tetra-decanoyl-ACP + H+ + NADPH <=> 13-methyl-3-hydroxy-tetra-decanoyl-ACP + NADP+  (cytosol)
   Genes: BC58_RS18965 or BC58_RS19735

35. 13-methyl-3-hydroxy-tetra-decanoyl-ACP hydro-lyase, EC 4.2.1.59
   13-methyl-3-hydroxy-tetra-decanoyl-ACP => 13-methyl-trans-tetra-dec-2-enoyl-ACP + H2O  (cytosol)

36. 13-methyl-trans-tetra-dec-2-enoyl-ACPNAD+ oxidoreductase (A-specific), EC 1.3.1.9
   13-methyl-trans-tetra-dec-2-enoyl-ACP + H+ + NADH => 13-methyl-tetra-decanoyl-ACP + NAD+  (cytosol)
   Genes: BC58_RS17200

37. 13-methyl-tetra-decanoyl-ACPmalonyl-[acyl-carrier-protein] C-acyltransferase (decarboxylating), EC 2.3.1.41
   13-methyl-tetra-decanoyl-ACP + H+ + Malonyl-[acyl-carrier protein] => 15-methyl-3-oxo-hexa-decanoyl-ACP + acyl carrier protein + CO2  (cytosol)
   Genes: BC58_RS18975 and (BC58_RS19715 or BC58_RS18955)

38. 15-methyl-3-oxo-hexa-decanoyl-ACPNADP+ oxidoreductase, EC 1.1.1.100
   15-methyl-3-oxo-hexa-decanoyl-ACP + H+ + NADPH <=> 15-methyl-3-hydroxy-hexa-decanoyl-ACP + NADP+  (cytosol)
   Genes: BC58_RS18965 or BC58_RS19735

39. 15-methyl-3-hydroxy-hexa-decanoyl-ACP hydro-lyase, EC 4.2.1.59
   15-methyl-3-hydroxy-hexa-decanoyl-ACP => 15-methyl-trans-hexa-dec-2-enoyl-ACP + H2O  (cytosol)

40. 15-methyl-trans-hexa-dec-2-enoyl-ACPNAD+ oxidoreductase (A-specific), EC 1.3.1.9
   15-methyl-trans-hexa-dec-2-enoyl-ACP + H+ + NADH => 15-methyl-hexa-decanoyl-ACP + NAD+  (cytosol)
   Genes: BC58_RS17200

41. 12-methyl-tridecanoyl-ACPmalonyl-[acyl-carrier-protein] C-acyltransferase (decarboxylating), EC 2.3.1.41
   12-methyl-tridecanoyl-ACP + H+ + Malonyl-[acyl-carrier protein] => 14-methyl-3-oxo-pentadecanoyl-ACP + acyl carrier protein + CO2  (cytosol)
   Genes: (BC58_RS18955 or BC58_RS19715) and BC58_RS18975

42. 14-methyl-3-oxo-pentadecanoyl-ACPNADP+ oxidoreductase, EC 1.1.1.100
   14-methyl-3-oxo-pentadecanoyl-ACP + H+ + NADPH <=> 14-methyl-3-hydroxy-pentadecanoyl-ACP + NADP+  (cytosol)
   Genes: BC58_RS19735 or BC58_RS18965

43. 2-methylpropionyl-ACPmalonyl-[acyl-carrier-protein] C-acyltransferase (decarboxylating), EC 2.3.1.41
   2-methylpropionyl-ACP,isobutyryl-ACP + H+ + Malonyl-[acyl-carrier protein] => 4-methyl-3-oxo-pentanoyl-ACP + acyl carrier protein + CO2  (cytosol)
   Genes: (BC58_RS19715 or BC58_RS18955) and BC58_RS18975

44. 4-methyl-3-oxo-pentanoyl-ACPNADP+ oxidoreductase, EC 1.1.1.100
   4-methyl-3-oxo-pentanoyl-ACP + H+ + NADPH <=> 4-methyl-3-hydroxy-pentanoyl-ACP + NADP+  (cytosol)
   Genes: BC58_RS18965 or BC58_RS19735

45. 3-methylbutanoyl-ACPmalonyl-[acyl-carrier-protein] C-acyltransferase (decarboxylating), EC 2.3.1.41
   3-methylbutanoyl-ACP,isovaleryl-ACP + H+ + Malonyl-[acyl-carrier protein] => 5-methyl-3-oxo-hexanoyl-ACP + acyl carrier protein + CO2  (cytosol)
   Genes: BC58_RS18975 and (BC58_RS19715 or BC58_RS18955)

46. 5-methyl-3-oxo-hexanoyl-ACPNADP+ oxidoreductase, EC 1.1.1.100
   5-methyl-3-oxo-hexanoyl-ACP + H+ + NADPH <=> 5-methyl-3-hydroxy-hexanoyl-ACP + NADP+  (cytosol)
   Genes: BC58_RS19735 or BC58_RS18965

47. 5-methyl-3-hydroxy-hexanoyl-ACP hydro-lyase, EC 4.2.1.59
   5-methyl-3-hydroxy-hexanoyl-ACP => 5-methyl-trans-hex-2-enoyl-ACP + H2O  (cytosol)

48. 5-methyl-trans-hex-2-enoyl-ACPNAD+ oxidoreductase (A-specific), EC 1.3.1.9
   5-methyl-trans-hex-2-enoyl-ACP + H+ + NADH => 5-methyl-hexanoyl-ACP + NAD+  (cytosol)
   Genes: BC58_RS17200

49. 5-methyl-hexanoyl-ACPmalonyl-[acyl-carrier-protein] C-acyltransferase (decarboxylating), EC 2.3.1.41
   5-methyl-hexanoyl-ACP + H+ + Malonyl-[acyl-carrier protein] => 7-methyl-3-oxo-octanoyl-ACP + acyl carrier protein + CO2  (cytosol)
   Genes: BC58_RS18975 and (BC58_RS18955 or BC58_RS19715)

50. 7-methyl-3-oxo-octanoyl-ACPNADP+ oxidoreductase, EC 1.1.1.100
   7-methyl-3-oxo-octanoyl-ACP + H+ + NADPH <=> 7-methyl-3-hydroxy-octanoyl-ACP + NADP+  (cytosol)
   Genes: BC58_RS18965 or BC58_RS19735

51. 7-methyl-3-hydroxy-octanoyl-ACP hydro-lyase, EC 4.2.1.59
   7-methyl-3-hydroxy-octanoyl-ACP => 7-methyl-trans-oct-2-enoyl-ACP + H2O  (cytosol)

52. 7-methyl-trans-oct-2-enoyl-ACPNAD+ oxidoreductase (A-specific), EC 1.3.1.9
   7-methyl-trans-oct-2-enoyl-ACP + H+ + NADH => 7-methyl-octanoyl-ACP + NAD+  (cytosol)
   Genes: BC58_RS17200

53. 7-methyl-octanoyl-ACPmalonyl-[acyl-carrier-protein] C-acyltransferase (decarboxylating), EC 2.3.1.41
   7-methyl-octanoyl-ACP + H+ + Malonyl-[acyl-carrier protein] => 9-methyl-3-oxo-decanoyl-ACP + acyl carrier protein + CO2  (cytosol)
   Genes: (BC58_RS19715 or BC58_RS18955) and BC58_RS18975

54. 9-methyl-3-oxo-decanoyl-ACPNADP+ oxidoreductase, EC 1.1.1.100
   9-methyl-3-oxo-decanoyl-ACP + H+ + NADPH <=> 9-methyl-3-hydroxy-decanoyl-ACP + NADP+  (cytosol)
   Genes: BC58_RS19735 or BC58_RS18965

55. 9-methyl-3-hydroxy-decanoyl-ACP hydro-lyase, EC 4.2.1.59
   9-methyl-3-hydroxy-decanoyl-ACP => 9-methyl-trans-dec-2-enoyl-ACP + H2O  (cytosol)

56. 9-methyl-trans-dec-2-enoyl-ACPNAD+ oxidoreductase (A-specific), EC 1.3.1.9
   9-methyl-trans-dec-2-enoyl-ACP + H+ + NADH => 9-methyl-decanoyl-ACP + NAD+  (cytosol)
   Genes: BC58_RS17200

57. 9-methyl-decanoyl-ACPmalonyl-[acyl-carrier-protein] C-acyltransferase (decarboxylating), EC 2.3.1.41
   9-methyl-decanoyl-ACP + H+ + Malonyl-[acyl-carrier protein] => 11-methyl-3-oxo-dodecanoyl-ACP + acyl carrier protein + CO2  (cytosol)
   Genes: BC58_RS18975 and (BC58_RS19715 or BC58_RS18955)

58. 11-methyl-3-oxo-dodecanoyl-ACPNADP+ oxidoreductase, EC 1.1.1.100
   11-methyl-3-oxo-dodecanoyl-ACP + H+ + NADPH <=> 11-methyl-3-hydroxy-dodecanoyl-ACP + NADP+  (cytosol)
   Genes: BC58_RS18965 or BC58_RS19735

59. 11-methyl-3-hydroxy-dodecanoyl-ACP hydro-lyase, EC 4.2.1.59
   11-methyl-3-hydroxy-dodecanoyl-ACP => 11-methyl-trans-dodec-2-enoyl-ACP + H2O  (cytosol)

60. 11-methyl-trans-dodec-2-enoyl-ACPNAD+ oxidoreductase (A-specific), EC 1.3.1.9
   11-methyl-trans-dodec-2-enoyl-ACP + H+ + NADH => 11-methyl-dodecanoyl-ACP + NAD+  (cytosol)
   Genes: BC58_RS17200

61. 4-methyl-3-oxo-hexanoyl-ACPmalonyl-[acyl-carrier-protein] C-acyltransferase (decarboxylating), EC 2.3.1.41
   2-methylbutanoyl-ACP,2-methylbutyryl-ACP + H+ + Malonyl-[acyl-carrier protein] => 4-methyl-3-oxo-hexanoyl-ACP + acyl carrier protein + CO2  (cytosol)
   Genes: BC58_RS18975 and (BC58_RS18955 or BC58_RS19715)

62. 4-methyl-3-oxo-hexanoyl-ACPNADP+ oxidoreductase, EC 1.1.1.100
   4-methyl-3-oxo-hexanoyl-ACP + H+ + NADPH <=> 4-methyl-3-hydroxy-hexanoyl-ACP + NADP+  (cytosol)
   Genes: BC58_RS18965 or BC58_RS19735

63. 4-methyl-3-hydroxy-hexanoyl-ACP hydro-lyase, EC 4.2.1.59
   4-methyl-3-hydroxy-hexanoyl-ACP => 4-methyl-trans-hex-2-enoyl-ACP + H2O  (cytosol)

64. 4-methyl-trans-hex-2-enoyl-ACPNAD+ oxidoreductase (A-specific), EC 1.3.1.9
   4-methyl-trans-hex-2-enoyl-ACP + H+ + NADH => 4-methyl-hexanoyl-ACP + NAD+  (cytosol)
   Genes: BC58_RS17200

65. 4-methyl-hexanoyl-ACPmalonyl-[acyl-carrier-protein] C-acyltransferase (decarboxylating), EC 2.3.1.41
   4-methyl-hexanoyl-ACP + H+ + Malonyl-[acyl-carrier protein] => 6-methyl-3-oxo-octanoyl-ACP + acyl carrier protein + CO2  (cytosol)
   Genes: BC58_RS18975 and (BC58_RS19715 or BC58_RS18955)

66. 6-methyl-3-oxo-octanoyl-ACPNADP+ oxidoreductase, EC 1.1.1.100
   6-methyl-3-oxo-octanoyl-ACP + H+ + NADPH <=> 6-methyl-3-hydroxy-octanoyl-ACP + NADP+  (cytosol)
   Genes: BC58_RS18965 or BC58_RS19735

67. 6-methyl-3-hydroxy-octanoyl-ACP hydro-lyase, EC 4.2.1.59
   6-methyl-3-hydroxy-octanoyl-ACP => 6-methyl-trans-oct-2-enoyl-ACP + H2O  (cytosol)

68. 6-methyl-trans-oct-2-enoyl-ACPNAD+ oxidoreductase (A-specific), EC 1.3.1.9
   6-methyl-trans-oct-2-enoyl-ACP + H+ + NADH => 6-methyl-octanoyl-ACP + NAD+  (cytosol)
   Genes: BC58_RS17200

69. 6-methyl-octanoyl-ACPmalonyl-[acyl-carrier-protein] C-acyltransferase (decarboxylating), EC 2.3.1.41
   6-methyl-octanoyl-ACP + H+ + Malonyl-[acyl-carrier protein] => 8-methyl-3-oxo-decanoyl-ACP + acyl carrier protein + CO2  (cytosol)
   Genes: BC58_RS18975 and (BC58_RS18955 or BC58_RS19715)

70. 8-methyl-3-oxo-decanoyl-ACPNADP+ oxidoreductase, EC 1.1.1.100
   8-methyl-3-oxo-decanoyl-ACP + H+ + NADPH <=> 8-methyl-3-hydroxy-decanoyl-ACP + NADP+  (cytosol)
   Genes: BC58_RS19735 or BC58_RS18965

71. 8-methyl-3-hydroxy-decanoyl-ACP hydro-lyase, EC 4.2.1.59
   8-methyl-3-hydroxy-decanoyl-ACP => 8-methyl-trans-dec-2-enoyl-ACP + H2O  (cytosol)

72. 8-methyl-trans-dec-2-enoyl-ACPNAD+ oxidoreductase (A-specific), EC 1.3.1.9
   8-methyl-trans-dec-2-enoyl-ACP + H+ + NADH => 8-methyl-decanoyl-ACP + NAD+  (cytosol)
   Genes: BC58_RS17200

73. 8-methyl-decanoyl-ACPmalonyl-[acyl-carrier-protein] C-acyltransferase (decarboxylating), EC 2.3.1.41
   8-methyl-decanoyl-ACP + H+ + Malonyl-[acyl-carrier protein] => 10-methyl-3-oxo-dodecanoyl-ACP + acyl carrier protein + CO2  (cytosol)
   Genes: (BC58_RS19715 or BC58_RS18955) and BC58_RS18975

74. 10-methyl-3-oxo-dodecanoyl-ACPNADP+ oxidoreductase, EC 1.1.1.100
   10-methyl-3-oxo-dodecanoyl-ACP + H+ + NADPH <=> 10-methyl-3-hydroxy-dodecanoyl-ACP + NADP+  (cytosol)
   Genes: BC58_RS18965 or BC58_RS19735

75. 10-methyl-3-hydroxy-dodecanoyl-ACP hydro-lyase, EC 4.2.1.59
   10-methyl-3-hydroxy-dodecanoyl-ACP => 10-methyl-trans-dodec-2-enoyl-ACP + H2O  (cytosol)

76. 10-methyl-trans-dodec-2-enoyl-ACPNAD+ oxidoreductase (A-specific), EC 1.3.1.9
   10-methyl-trans-dodec-2-enoyl-ACP + H+ + NADH => 10-methyl-dodecanoyl-ACP + NAD+  (cytosol)
   Genes: BC58_RS17200

77. 4-methyl-pentanoyl-ACPmalonyl-[acyl-carrier-protein] C-acyltransferase (decarboxylating), EC 2.3.1.41
   4-methyl-pentanoyl-ACP + H+ + Malonyl-[acyl-carrier protein] => 6-methyl-3-oxo-heptanoyl-ACP + acyl carrier protein + CO2  (cytosol)
   Genes: (BC58_RS18955 or BC58_RS19715) and BC58_RS18975

78. 6-methyl-3-oxo-heptanoyl-ACPNADP+ oxidoreductase, EC 1.1.1.100
   6-methyl-3-oxo-heptanoyl-ACP + H+ + NADPH <=> 6-methyl-3-hydroxy-heptanoyl-ACP + NADP+  (cytosol)
   Genes: BC58_RS19735 or BC58_RS18965

79. 3-oxoacyl-[acyl-carrier-protein] synthase (n-C6:0), EC 2.3.1.41
   Butyryl-ACP (n-C4:0ACP) + H+ + Malonyl-[acyl-carrier protein] => 3-Oxohexanoyl-[acyl-carrier protein] + acyl carrier protein + CO2  (cytosol)
   Genes: (BC58_RS18975 and (BC58_RS18955 or BC58_RS19715)) or BC58_RS11495

80. 3-oxoacyl-[acyl-carrier-protein] reductase (n-C6:0), EC 1.1.1.100
   3-Oxohexanoyl-[acyl-carrier protein] + H+ + NADPH <=> (R)-3-Hydroxyhexanoyl-[acyl-carrier protein] + NADP+  (cytosol)
   Genes: BC58_RS19735 or BC58_RS18965

81. 3-hydroxyacyl-[acyl-carrier-protein] dehydratase (n-C6:0), EC 4.2.1.59
   (R)-3-Hydroxyhexanoyl-[acyl-carrier protein] => H2O + trans-Hex-2-enoyl-[acyl-carrier protein]  (cytosol)

82. enoyl-[acyl-carrier-protein] reductase (NADH) (n-C6:0), EC 1.3.1.9
   H+ + NADH + trans-Hex-2-enoyl-[acyl-carrier protein] => Hexanoyl-ACP (n-C6:0ACP) + NAD+  (cytosol)
   Genes: BC58_RS17200

83. 3-oxoacyl-[acyl-carrier-protein] synthase (n-C8:0), EC 2.3.1.41
   H+ + Hexanoyl-ACP (n-C6:0ACP) + Malonyl-[acyl-carrier protein] => 3-Oxooctanoyl-[acyl-carrier protein] + acyl carrier protein + CO2  (cytosol)
   Genes: ((BC58_RS19715 or BC58_RS18955) and BC58_RS18975) or BC58_RS11495

84. 3-oxoacyl-[acyl-carrier-protein] reductase (n-C8:0), EC 1.1.1.100
   3-Oxooctanoyl-[acyl-carrier protein] + H+ + NADPH <=> (R)-3-Hydroxyoctanoyl-[acyl-carrier protein] + NADP+  (cytosol)
   Genes: BC58_RS18965 or BC58_RS19735

85. 3-hydroxyacyl-[acyl-carrier-protein] dehydratase (n-C8:0), EC 4.2.1.59
   (R)-3-Hydroxyoctanoyl-[acyl-carrier protein] => H2O + trans-Oct-2-enoyl-[acyl-carrier protein]  (cytosol)

86. enoyl-[acyl-carrier-protein] reductase (NADH) (n-C8:0), EC 1.3.1.9
   H+ + NADH + trans-Oct-2-enoyl-[acyl-carrier protein] => NAD+ + Octanoyl-ACP (n-C8:0ACP)  (cytosol)
   Genes: BC58_RS17200

87. 6-methyl-heptanoyl-ACPmalonyl-[acyl-carrier-protein] C-acyltransferase (decarboxylating), EC 2.3.1.41
   6-methyl-heptanoyl-ACP + H+ + Malonyl-[acyl-carrier protein] => 8-methyl-3-oxo-nonanoyl-ACP + acyl carrier protein + CO2  (cytosol)
   Genes: (BC58_RS18955 or BC58_RS19715) and BC58_RS18975

88. 8-methyl-3-oxo-nonanoyl-ACPNADP+ oxidoreductase, EC 1.1.1.100
   8-methyl-3-oxo-nonanoyl-ACP + H+ + NADPH <=> 8-methyl-3-hydroxy-nonanoyl-ACP + NADP+  (cytosol)
   Genes: BC58_RS18965 or BC58_RS19735

89. 8-methyl-nonanoyl-ACPmalonyl-[acyl-carrier-protein] C-acyltransferase (decarboxylating), EC 2.3.1.41
   8-methyl-nonanoyl-ACP + H+ + Malonyl-[acyl-carrier protein] => 10-methyl-3-oxo-undecanoyl-ACP + acyl carrier protein + CO2  (cytosol)
   Genes: (BC58_RS19715 or BC58_RS18955) and BC58_RS18975

90. 10-methyl-3-oxo-undecanoyl-ACPNADP+ oxidoreductase, EC 1.1.1.100
   10-methyl-3-oxo-undecanoyl-ACP + H+ + NADPH <=> 10-methyl-3-hydroxy-undecanoyl-ACP + NADP+  (cytosol)
   Genes: BC58_RS19735 or BC58_RS18965

91. beta-ketoacyl-ACP synthase, EC 2.3.1.41
   Acetyl-ACP + H+ + Malonyl-[acyl-carrier protein] => acyl carrier protein + Acetoacetyl-ACP + CO2  (cytosol)
   Genes: ((BC58_RS18955 or BC58_RS19715) and BC58_RS18975) or BC58_RS11495

92. 3-oxoacyl-[acyl-carrier-protein] reductase (n-C4:0), EC 1.1.1.100
   Acetoacetyl-ACP + H+ + NADPH <=> (3R)-3-Hydroxyacyl-[acyl-carrier protein] + NADP+  (cytosol)
   Genes: BC58_RS18965 or BC58_RS19735

93. 3-hydroxyacyl-[acyl-carrier-protein] dehydratase (n-C4:0), EC 4.2.1.59
   (3R)-3-Hydroxyacyl-[acyl-carrier protein] => But-2-enoyl-[acyl-carrier protein] + H2O  (cytosol)

94. enoyl-[acyl-carrier-protein] reductase (NADH) (n-C4:0), EC 1.3.1.9
   But-2-enoyl-[acyl-carrier protein] + H+ + NADH => Butyryl-ACP (n-C4:0ACP) + NAD+  (cytosol)
   Genes: BC58_RS17200

95. 12-methyl-trans-tridec-2-enoyl-ACPNAD+ oxidoreductase (A-specific), EC 1.3.1.9
   12-methyl-trans-tridec-2-enoyl-ACP + H+ + NADH => 12-methyl-tridecanoyl-ACP + NAD+  (cytosol)
   Genes: BC58_RS17200

96. 14-methyl-trans-pentadec-2-enoyl-ACPNAD+ oxidoreductase (A-specific), EC 1.3.1.9
   14-methyl-trans-pentadec-2-enoyl-ACP + H+ + NADH => 14-methyl-pentadecanoyl-ACP + NAD+  (cytosol)
   Genes: BC58_RS17200

97. 4-methyl-trans-pent-2-enoyl-ACPNAD+ oxidoreductase (A-specific), EC 1.3.1.9
   4-methyl-trans-pent-2-enoyl-ACP + H+ + NADH => 4-methyl-pentanoyl-ACP + NAD+  (cytosol)
   Genes: BC58_RS17200

98. 6-methyl-trans-hept-2-enoyl-ACPNAD+ oxidoreductase (A-specific), EC 1.3.1.9
   6-methyl-trans-hept-2-enoyl-ACP + H+ + NADH => 6-methyl-heptanoyl-ACP + NAD+  (cytosol)
   Genes: BC58_RS17200

99. 8-methyl-trans-non-2-enoyl-ACPNAD+ oxidoreductase (A-specific), EC 1.3.1.9
   8-methyl-trans-non-2-enoyl-ACP + H+ + NADH => 8-methyl-nonanoyl-ACP + NAD+  (cytosol)
   Genes: BC58_RS17200

100. 3-hydroxyacyl-CoA dehydratase (3-hydroxyisobutyryl-CoA), EC 4.2.1.17
   2-Methylprop-2-enoyl-CoA + H2O => (S)-3-Hydroxyisobutyryl-CoA  (cytosol)
   Genes: BC58_RS11415 or BC58_RS03650

101. 2-Methylprop-2-enoyl-CoA (2-Methylbut-2-enoyl-CoA), EC 4.2.1.17
   2-methylcrotonoyl-CoA(4-) + H2O <=> (2S,3S)-3-hydroxy-2-methylbutanoyl-CoA(4-)  (cytosol)
   Genes: BC58_RS03650 or BC58_RS11415

102. 3-hydroxyacyl-CoA dehydrogenase (2-Methylacetoacetyl-CoA), EC 1.1.1.35
   (2S,3S)-3-hydroxy-2-methylbutanoyl-CoA(4-) + NAD+ <=> 2-methylacetoacetyl-CoA(4-) + H+ + NADH  (cytosol)
   Genes: ((BC58_RS03650 or BC58_RS11415) and unknown gene) or (BC58_RS11415 or BC58_RS03650)

103. Fatty-Acid- Coenzyme A Ligase (Tetradecanoate), EC 6.2.1.3
   ATP + CoA + tetradecanoate (n-C14:0) => AMP + Diphosphate + Tetradecanoyl-CoA (n-C14:0CoA)  (cytosol)
   Genes: BC58_RS14765 or WP_000954308.1

104. C160 Fatty Acid Activation, EC 6.2.1.3
   ATP + CoA + Hexadecanoate (n-C16:0) => AMP + Palmitoyl-CoA (n-C16:0CoA) + Diphosphate  (cytosol)
   Genes: BC58_RS14765 or WP_000954308.1

105. Fatty-Acid- Coenzyme A Ligase (Hexadecenoate)
   ATP + CoA + Hexadecenoate (n-C16:1) <=> AMP + Hexadecenoyl-CoA (n-C16:1CoA) + Diphosphate  (cytosol)
   Genes: WP_000954308.1 or BC58_RS14765

106. C180 Fatty Acid Activation, EC 6.2.1.3
   ATP + CoA + octadecanoate (n-C18:0) => AMP + Diphosphate + Stearoyl-CoA (n-C18:0CoA)  (cytosol)
   Genes: WP_000954308.1 or BC58_RS14765

107. C181 Fatty Acid Activation, EC 6.2.1.3
   ATP + CoA + octadecenoate (n-C18:1) => AMP + Octadecenoyl-CoA (n-C18:1CoA) + Diphosphate  (cytosol)
   Genes: WP_000954308.1 or BC58_RS14765

108. fatty-acid--CoA ligase (ANTEISO15), EC 6.2.1.3
   ATP + CoA + Fatty acid (Anteiso-C15:0) <=> fa4coa,Anteiso-C15:0 CoA Anteisopentadecanoyl-CoA + AMP + Diphosphate  (cytosol)
   Genes: BC58_RS14765 or WP_000954308.1

109. fatty-acid--CoA ligase (ANTEISO17), EC 6.2.1.3
   ATP + CoA + Fatty acid (Anteiso-C17:0) <=> fa12coa,Anteiso-C17:0 CoA Anteisoheptadecanoyl-CoA + AMP + Diphosphate  (cytosol)
   Genes: WP_000954308.1 or BC58_RS14765

110. fatty-acid--CoA ligase (ISO14), EC 6.2.1.3
   ATP + CoA + Fatty acid (Iso-C14:0) <=> AMP + fa1coa,Iso-C14:0 CoA Isotetradecanoyl-CoA + Diphosphate  (cytosol)
   Genes: WP_000954308.1 or BC58_RS14765

111. fatty-acid--CoA ligase (ISO15), EC 6.2.1.3
   ATP + CoA + Fatty acid (Iso-C15:0) <=> AMP + fa3coa,Iso-C15:0 CoA Isopentadecanoyl-CoA + Diphosphate  (cytosol)
   Genes: BC58_RS14765 or WP_000954308.1

112. fatty-acid--CoA ligase (ISO16), EC 6.2.1.3
   ATP + CoA + Fatty acid (iso-C16:0) <=> AMP + fa6coa,Iso-C16:0 CoA Isohexadecanoyl-CoA + Diphosphate  (cytosol)
   Genes: WP_000954308.1 or BC58_RS14765

113. fatty-acid--CoA ligase (ISO17), EC 6.2.1.3
   ATP + CoA + Fatty acid (Iso-C17:0) <=> AMP + fa11coa, Iso-C17:0 CoA Isoheptadecanoyl-CoA + Diphosphate  (cytosol)
   Genes: WP_000954308.1 or BC58_RS14765

114. 3-hydroxyacyl-CoA dehydrogenase (acetoacetyl-CoA), EC 1.1.1.35
   Acetoacetyl-CoA + H+ + NADH <=> (S)-3-hydroxybutanoyl-CoA(4-) + NAD+  (cytosol)
   Genes: ((BC58_RS03650 or BC58_RS11415) and unknown gene) or (BC58_RS03650 or BC58_RS11415)

115. 3-hydroxyacyl-CoA dehydratase (3-hydroxybutanoyl-CoA), EC 4.2.1.17
   (S)-3-hydroxybutanoyl-CoA(4-) <=> crotonoyl-CoA(4-) + H2O  (cytosol)
   Genes: BC58_RS03650 or BC58_RS11415

116. 3-hydroxyacyl-CoA dehydrogenase (3-oxohexanoyl-CoA), EC 1.1.1.35
   3-Oxohexanoyl-CoA + H+ + NADH <=> (S)-3-Hydroxyhexanoyl-CoA + NAD+  (cytosol)
   Genes: (unknown gene and (BC58_RS11415 or BC58_RS03650)) or (BC58_RS03650 or BC58_RS11415)

117. 3-hydroxyacyl-CoA dehydrogenase (3-oxooctanoyl-CoA), EC 1.1.1.35
   3-Oxooctanoyl-CoA + H+ + NADH <=> (S)-3-Hydroxyoctanoyl-CoA + NAD+  (cytosol)
   Genes: ((BC58_RS03650 or BC58_RS11415) and unknown gene) or (BC58_RS11415 or BC58_RS03650)

118. 3-hydroxyacyl-CoA dehydratase (3-hydroxyoctanoyl-CoA), EC 4.2.1.17
   (S)-3-Hydroxyoctanoyl-CoA <=> H2O + trans-Oct-2-enoyl-CoA  (cytosol)
   Genes: BC58_RS03650 or BC58_RS11415

119. 3-hydroxyacyl-CoA dehydrogenase (3-oxodecanoyl-CoA), EC 1.1.1.35
   3-Oxodecanoyl-CoA + H+ + NADH <=> (S)-3-Hydroxydecanoyl-CoA + NAD+  (cytosol)
   Genes: ((BC58_RS11415 or BC58_RS03650) and unknown gene) or (BC58_RS11415 or BC58_RS03650)

120. 3-hydroxyacyl-CoA dehydratase (3-hydroxydecanoyl-CoA), EC 4.2.1.17
   (S)-3-Hydroxydecanoyl-CoA <=> trans-Dec-2-enoyl-CoA + H2O  (cytosol)
   Genes: BC58_RS03650 or BC58_RS11415

121. 3-hydroxyacyl-CoA dehydrogenase (3-oxododecanoyl-CoA), EC 1.1.1.35
   3-Oxododecanoyl-CoA + H+ + NADH <=> (S)-3-Hydroxydodecanoyl-CoA + NAD+  (cytosol)
   Genes: (unknown gene and (BC58_RS03650 or BC58_RS11415)) or (BC58_RS11415 or BC58_RS03650)

122. 3-hydroxyacyl-CoA dehydratase (3-hydroxydodecanoyl-CoA), EC 4.2.1.17
   (S)-3-Hydroxydodecanoyl-CoA <=> trans-Dodec-2-enoyl-CoA + H2O  (cytosol)
   Genes: BC58_RS03650 or BC58_RS11415

123. 3-hydroxyacyl-CoA dehydrogenase (3-oxotetradecanoyl-CoA), EC 1.1.1.35
   3-Oxotetradecanoyl-CoA + H+ + NADH <=> (S)-3-Hydroxytetradecanoyl-CoA + NAD+  (cytosol)
   Genes: ((BC58_RS11415 or BC58_RS03650) and unknown gene) or (BC58_RS03650 or BC58_RS11415)

124. 3-hydroxyacyl-CoA dehydratase (3-hydroxytetradecanoyl-CoA), EC 4.2.1.17
   (S)-3-Hydroxytetradecanoyl-CoA <=> H2O + trans-Tetradec-2-enoyl-CoA  (cytosol)
   Genes: BC58_RS03650 or BC58_RS11415

125. 3-hydroxyacyl-CoA dehydrogenase (3-oxohexadecanoyl-CoA), EC 1.1.1.35
   3-oxopalmitoyl-CoA(4-) + H+ + NADH <=> (S)-3-Hydroxyhexadecanoyl-CoA + NAD+  (cytosol)
   Genes: (unknown gene and (BC58_RS11415 or BC58_RS03650)) or (BC58_RS03650 or BC58_RS11415)

126. 3-hydroxyacyl-CoA dehydratase (3-hydroxyhexadecanoyl-CoA), EC 4.2.1.17
   (S)-3-Hydroxyhexadecanoyl-CoA <=> H2O + trans-Hexadec-2-enoyl-CoA  (cytosol)
   Genes: BC58_RS03650 or BC58_RS11415

127. 3-hydroxyadipyl-CoA dehydrogenase (NADH), EC 1.1.1.35
   (3S)-3-Hydroxyadipyl-CoA + NAD+ => H+ + NADH + 3-Oxoadipyl-CoA  (cytosol)
   Genes: ((BC58_RS03650 or BC58_RS11415) and unknown gene) or (BC58_RS03650 or BC58_RS11415)

128. Palmitoyl Coenzyme A Hydrolase
   docosanoylcoa + H2O <=> CoA + Behenic acid + H+  (cytosol)
   Genes: BC58_RS12295 or BC58_RS23555

129. Palmitoyl Coenzyme A Hydrolase, EC 3.1.2.2
   H2O + tetracosanoyl-CoA (n-C24:0CoA) <=> CoA + H+ + lignocerate  (cytosol)
   Genes: BC58_RS12295 or BC58_RS23555

130. RE3237
   H2O + nervonyl coenzyme A <=> CoA + H+ + nervonate  (cytosol)
   Genes: BC58_RS12295 or BC58_RS23555

131. RE3238
   11-cis-eicosenoyl-CoA + H2O <=> Eicosenoic acid + CoA + H+  (cytosol)
   Genes: BC58_RS12295 or BC58_RS23555

132. RE3239
   cis-13-docosenoyl-CoA + H2O <=> CoA + docosenoic acid (C22:1) + H+  (cytosol)
   Genes: BC58_RS12295 or BC58_RS23555

Genes: BC58_RS19735, BC58_RS18965, BC58_RS18975, BC58_RS19715, BC58_RS18955, BC58_RS11495, BC58_RS17200, BC58_RS03650, BC58_RS11415, BC58_RS14765, WP_000954308.1, BC58_RS12295, BC58_RS23555